modelKMX_EST (edkerk/pcSecYeastSpecies): Transport (part 35 of 110)
Organism: an organism or community that the file does not name
21473 reactions and 269 genes.
The model file names no subsystems; reactions are grouped by the subsystem or pathway that their identifiers have in BiGG, VMH, KEGG or MetaCyc, so a group may be only a fragment of its pathway.

4437. KLMA_50637_GPI_removes the acyl chain from the inositol_Bst1p (KLMA_50637_GPIRII_sec_Bst1p_complex)
   KLMA_50637_GPI_G1 [endoplasmic reticulum] → palmitate [endoplasmic reticulum membrane] + KLMA_50637_GPI_G2 [endoplasmic reticulum]

4438. KLMA 70289 M9 cycle accumulation sec acc kar2p complex (KLMA_70289_cycle_accumulation_sec_acc_Kar2p_complex)
   110 H2O[endoplasmic reticulum] + 110 ATP [endoplasmic reticulum] + KLMA_70289_M9_misf2 [endoplasmic reticulum] → 110 H+[endoplasmic reticulum] + 110 phosphate [endoplasmic reticulum] + 110 ADP [endoplasmic reticulum] + KLMA_70289_M9_misfolding_acc [endoplasmic reticulum]

4439. KLMA_70295_ERNG_FLI_NG_Cwh41p_complex ER Glycan trimming I (KLMA_70295_ERNG_FLI_NG_sec_Cwh41p_complex)
   H2O[endoplasmic reticulum] + KLMA_70295_G3M9 [endoplasmic reticulum] → D-glucose[endoplasmic reticulum] + KLMA_70295_G2M9 [endoplasmic reticulum]

4440. KLMA_70295_ERNG_FLII_NG_Rot2p_complex ER Glycan trimming II (KLMA_70295_ERNG_FLII_NG_sec_Rot2p_complex)
   H2O[endoplasmic reticulum] + KLMA_70295_G2M9 [endoplasmic reticulum] → D-glucose[endoplasmic reticulum] + KLMA_70295_G1M9 [endoplasmic reticulum]

4441. KLMA_70295_ERNG_FLIII_NG_Rot2p_complex ER Glycan trimming III (KLMA_70295_ERNG_FLIII_NG_sec_Rot2p_complex)
   H2O[endoplasmic reticulum] + KLMA_70295_G1M9 [endoplasmic reticulum] → D-glucose[endoplasmic reticulum] + KLMA_70295_M9 [endoplasmic reticulum]

4442. KLMA_70295_ERNG_FLIV_NG_Mns1p_complex ER demanosylation I (KLMA_70295_ERNG_FLIV_NG_sec_Mns1p_complex)
   H2O[endoplasmic reticulum] + KLMA_70295_M9 [endoplasmic reticulum] → D-mannose [endoplasmic reticulum] + KLMA_70295_M8 [endoplasmic reticulum]

4443. KLMA_70295_M8_COPII_TransM_ERGL1B_sec_Sec12p_Sar1p_Sec23p_Sec24p_Bet1p_Bos1p_complex Pre budding complex forming for soluble proteins (KLMA_70295_COPII_TransM_ERGL1B_sec_Sec12p_Sar1p_Sec23p_Sec24p_Bet1p_Bos1p_complex)
   H2O[endoplasmic reticulum] + GTP [endoplasmic reticulum] + KLMA_70295_M8 [endoplasmic reticulum] → H+[endoplasmic reticulum] + GDP [endoplasmic reticulum] + phosphate [endoplasmic reticulum] + KLMA_70295_M8_COP_coated [endoplasmic reticulum]

4444. KLMA_70295_M8_COPII_common_ERGLA_Sec12p_Sar1p_Sec23p_Sec24p_Erv29p COPII formation (KLMA_70295_COPII_ERGL_sec_Sec13p_Sec31p_Sec16p_Sed4p_Sec5p_Sec17p_complex)
   KLMA_70295_M8_COP_coated [endoplasmic reticulum] → KLMA 70295 M8 COP coated [cytoplasm]

4445. KLMA_70295_M8_COPII_common_ERGLA_Ypt1p_Uso1p_bug1p_Bet3p_Bet5p_Trs20p_Trs23p_Trs31p_Trs33p COPII fusion (KLMA_70295_COPII_ERGL_sec_Ypt1p_Uso1p_bug1p_Bet3p_Bet5p_Trs20p_Trs23p_Trs31p_Trs33p_complex)
   H2O [cytoplasm] + GTP [cytoplasm] + KLMA 70295 M8 COP coated [cytoplasm] → H+ [cytoplasm] + phosphate [cytoplasm] + GDP [cytoplasm] + KLMA 70295 M8[Golgi] [Golgi]

4446. KLMA 70295 M9 ERAD misfold sec Kar2p complex (KLMA_70295_misfold_ERAD_sec_Kar2p_complex)
   H2O[endoplasmic reticulum] + ATP [endoplasmic reticulum] + KLMA_70295_M9 [endoplasmic reticulum] → H+[endoplasmic reticulum] + phosphate [endoplasmic reticulum] + ADP [endoplasmic reticulum] + KLMA_70295_M9_misf [endoplasmic reticulum]

4447. KLMA_70295_M9_ER demanosylation_s_ERAD3A_sec_Mns1p_complex (KLMA_70295_ERAD3A_sec_Mns1p_complex)
   H2O[endoplasmic reticulum] + KLMA_70295_M9_misf_G1 [endoplasmic reticulum] → D-mannose [endoplasmic reticulum] + KLMA_70295_M9_misf_G2 [endoplasmic reticulum]

4448. KLMA_70295_M9_ERNG_FL_NG_Htm1p_Pdi1P complex ER demanosylation (KLMA_70295_ERAD4A_sec_Mnl1p_Pdi1p_complex)
   H2O[endoplasmic reticulum] + KLMA_70295_M9_misf_G2 [endoplasmic reticulum] → D-mannose [endoplasmic reticulum] + KLMA_70295_M9_misf_G3 [endoplasmic reticulum]

4449. KLMA 70295 M9 cycle accumulation sec acc kar2p complex (KLMA_70295_cycle_accumulation_sec_acc_Kar2p_complex)
   10 H2O[endoplasmic reticulum] + 10 ATP [endoplasmic reticulum] + KLMA_70295_M9_misf2 [endoplasmic reticulum] → 10 H+[endoplasmic reticulum] + 10 phosphate [endoplasmic reticulum] + 10 ADP [endoplasmic reticulum] + KLMA_70295_M9_misfolding_acc [endoplasmic reticulum]

4450. KLMA 70301 ERAD misfold sec Kar2p complex (KLMA_70301_misfold_ERAD_sec_Kar2p_complex)
   9 H2O[endoplasmic reticulum] + 9 ATP [endoplasmic reticulum] + KLMA_70301 [endoplasmic reticulum] → 9 H+[endoplasmic reticulum] + 9 phosphate [endoplasmic reticulum] + 9 ADP [endoplasmic reticulum] + KLMA_70301_misf [endoplasmic reticulum]

4451. KLMA 70301 cycle accumulation sec acc kar2p complex (KLMA_70301_cycle_accumulation_sec_acc_Kar2p_complex)
   90 H2O[endoplasmic reticulum] + 90 ATP [endoplasmic reticulum] + KLMA_70301_misf2 [endoplasmic reticulum] → 90 H+[endoplasmic reticulum] + 90 phosphate [endoplasmic reticulum] + 90 ADP [endoplasmic reticulum] + KLMA_70301_misfolding_acc [endoplasmic reticulum]

4452. KLMA_70301_COPII_TransM_ERGL1B_sec_Sec12p_Sar1p_Sec23p_Sec24p_Bet1p_Bos1p_complex Pre budding complex forming for soluble proteins (KLMA_70301_COPII_TransM_ERGL1B_sec_Sec12p_Sar1p_Sec23p_Sec24p_Bet1p_Bos1p_complex)
   H2O[endoplasmic reticulum] + GTP [endoplasmic reticulum] + KLMA_70301 [endoplasmic reticulum] → H+[endoplasmic reticulum] + GDP [endoplasmic reticulum] + phosphate [endoplasmic reticulum] + KLMA_70301_COP_coated [endoplasmic reticulum]

4453. KLMA_70301_COPII_common_ERGLA_Sec12p_Sar1p_Sec23p_Sec24p_Erv29p COPII formation (KLMA_70301_COPII_ERGL_sec_Sec13p_Sec31p_Sec16p_Sed4p_Sec5p_Sec17p_complex)
   KLMA_70301_COP_coated [endoplasmic reticulum] → KLMA 70301 COP coated [cytoplasm]

4454. KLMA_70301_COPII_common_ERGLA_Ypt1p_Uso1p_bug1p_Bet3p_Bet5p_Trs20p_Trs23p_Trs31p_Trs33p COPII fusion (KLMA_70301_COPII_ERGL_sec_Ypt1p_Uso1p_bug1p_Bet3p_Bet5p_Trs20p_Trs23p_Trs31p_Trs33p_complex)
   H2O [cytoplasm] + GTP [cytoplasm] + KLMA 70301 COP coated [cytoplasm] → H+ [cytoplasm] + phosphate [cytoplasm] + GDP [cytoplasm] + KLMA_70301[Golgi] [Golgi]

4455. KLMA_70313_OG_M1_ERNG_FLI_NG_Cwh41p_complex ER Glycan trimming I (KLMA_70313_ERNG_FLI_NG_sec_Cwh41p_complex)
   3 H2O[endoplasmic reticulum] + KLMA_70313_OG_M1_G3M9 [endoplasmic reticulum] → 3 D-glucose[endoplasmic reticulum] + KLMA_70313_OG_M1_G2M9 [endoplasmic reticulum]

4456. KLMA_70313_OG_M1_ERNG_FLII_NG_Rot2p_complex ER Glycan trimming II (KLMA_70313_ERNG_FLII_NG_sec_Rot2p_complex)
   3 H2O[endoplasmic reticulum] + KLMA_70313_OG_M1_G2M9 [endoplasmic reticulum] → 3 D-glucose[endoplasmic reticulum] + KLMA_70313_OG_M1_G1M9 [endoplasmic reticulum]

4457. KLMA_70313_OG_M1_ERNG_FLIII_NG_Rot2p_complex ER Glycan trimming III (KLMA_70313_ERNG_FLIII_NG_sec_Rot2p_complex)
   3 H2O[endoplasmic reticulum] + KLMA_70313_OG_M1_G1M9 [endoplasmic reticulum] → 3 D-glucose[endoplasmic reticulum] + KLMA_70313_OG_M1_M9 [endoplasmic reticulum]

4458. KLMA_70313_OG_M1_ERNG_FLIV_NG_Mns1p_complex ER demanosylation I (KLMA_70313_ERNG_FLIV_NG_sec_Mns1p_complex)
   3 H2O[endoplasmic reticulum] + KLMA_70313_OG_M1_M9 [endoplasmic reticulum] → 3 D-mannose [endoplasmic reticulum] + KLMA_70313_OG_M1_M8 [endoplasmic reticulum]

4459. KLMA_70313_OG_M1_M8_s_COPII_normal_ERGL1A_sec_Sec12p_Sar1p_Sec23p_Sec24p_Erv29p_Bet1p_Bos1p_complex Pre budding complex forming for soluble proteins (KLMA_70313_COPII_normal_ERGL1A_sec_Sec12p_Sar1p_Sec23p_Sec24p_Erv29p_Bet1p_Bos1p_complex)
   H2O[endoplasmic reticulum] + GTP [endoplasmic reticulum] + KLMA_70313_OG_M1_M8 [endoplasmic reticulum] → H+[endoplasmic reticulum] + GDP [endoplasmic reticulum] + phosphate [endoplasmic reticulum] + KLMA_70313_OG_M1_M8_COP_coated [endoplasmic reticulum]

4460. KLMA_70313_OG_M1_M8_COPII_common_ERGLA_Sec12p_Sar1p_Sec23p_Sec24p_Erv29p COPII formation (KLMA_70313_COPII_ERGL_sec_Sec13p_Sec31p_Sec16p_Sed4p_Sec5p_Sec17p_complex)
   KLMA_70313_OG_M1_M8_COP_coated [endoplasmic reticulum] → KLMA 70313 OG M1 M8 COP coated [cytoplasm]

4461. KLMA_70313_OG_M1_M8_COPII_common_ERGLA_Ypt1p_Uso1p_bug1p_Bet3p_Bet5p_Trs20p_Trs23p_Trs31p_Trs33p COPII fusion (KLMA_70313_COPII_ERGL_sec_Ypt1p_Uso1p_bug1p_Bet3p_Bet5p_Trs20p_Trs23p_Trs31p_Trs33p_complex)
   H2O [cytoplasm] + GTP [cytoplasm] + KLMA 70313 OG M1 M8 COP coated [cytoplasm] → H+ [cytoplasm] + phosphate [cytoplasm] + GDP [cytoplasm] + KLMA 70313 OG M1 M8[Golgi] [Golgi]

4462. KLMA 70313 OG M1 M9 ERAD misfold sec Kar2p complex (KLMA_70313_misfold_ERAD_sec_Kar2p_complex)
   13 H2O[endoplasmic reticulum] + 13 ATP [endoplasmic reticulum] + KLMA_70313_OG_M1_M9 [endoplasmic reticulum] → 13 H+[endoplasmic reticulum] + 13 phosphate [endoplasmic reticulum] + 13 ADP [endoplasmic reticulum] + KLMA_70313_OG_M1_M9_misf [endoplasmic reticulum]

4463. KLMA_70313_OG_M1_M9_ER demanosylation_s_ERAD3A_sec_Mns1p_complex (KLMA_70313_ERAD3A_sec_Mns1p_complex)
   3 H2O[endoplasmic reticulum] + KLMA_70313_OG_M1_M9_misf_G1 [endoplasmic reticulum] → 3 D-mannose [endoplasmic reticulum] + KLMA_70313_OG_M1_M9_misf_G2 [endoplasmic reticulum]

4464. KLMA_70313_OG_M1_M9_ERNG_FL_NG_Htm1p_Pdi1P complex ER demanosylation (KLMA_70313_ERAD4A_sec_Mnl1p_Pdi1p_complex)
   3 H2O[endoplasmic reticulum] + KLMA_70313_OG_M1_M9_misf_G2 [endoplasmic reticulum] → 3 D-mannose [endoplasmic reticulum] + KLMA_70313_OG_M1_M9_misf_G3 [endoplasmic reticulum]

4465. KLMA 70313 OG M1 M9 cycle accumulation sec acc kar2p complex (KLMA_70313_cycle_accumulation_sec_acc_Kar2p_complex)
   130 H2O[endoplasmic reticulum] + 130 ATP [endoplasmic reticulum] + KLMA_70313_OG_M1_M9_misf2 [endoplasmic reticulum] → 130 H+[endoplasmic reticulum] + 130 phosphate [endoplasmic reticulum] + 130 ADP [endoplasmic reticulum] + KLMA_70313_OG_M1_M9_misfolding_acc [endoplasmic reticulum]

4466. KLMA 70354 ERAD misfold sec Kar2p complex (KLMA_70354_misfold_ERAD_sec_Kar2p_complex)
   8 H2O[endoplasmic reticulum] + 8 ATP [endoplasmic reticulum] + KLMA_70354 [endoplasmic reticulum] → 8 H+[endoplasmic reticulum] + 8 phosphate [endoplasmic reticulum] + 8 ADP [endoplasmic reticulum] + KLMA_70354_misf [endoplasmic reticulum]

4467. KLMA 70354 cycle accumulation sec acc kar2p complex (KLMA_70354_cycle_accumulation_sec_acc_Kar2p_complex)
   80 H2O[endoplasmic reticulum] + 80 ATP [endoplasmic reticulum] + KLMA_70354_misf2 [endoplasmic reticulum] → 80 H+[endoplasmic reticulum] + 80 phosphate [endoplasmic reticulum] + 80 ADP [endoplasmic reticulum] + KLMA_70354_misfolding_acc [endoplasmic reticulum]

4468. KLMA_70354_COPII_TransM_ERGL1B_sec_Sec12p_Sar1p_Sec23p_Sec24p_Bet1p_Bos1p_complex Pre budding complex forming for soluble proteins (KLMA_70354_COPII_TransM_ERGL1B_sec_Sec12p_Sar1p_Sec23p_Sec24p_Bet1p_Bos1p_complex)
   H2O[endoplasmic reticulum] + GTP [endoplasmic reticulum] + KLMA_70354 [endoplasmic reticulum] → H+[endoplasmic reticulum] + GDP [endoplasmic reticulum] + phosphate [endoplasmic reticulum] + KLMA_70354_COP_coated [endoplasmic reticulum]

4469. KLMA_70354_COPII_common_ERGLA_Sec12p_Sar1p_Sec23p_Sec24p_Erv29p COPII formation (KLMA_70354_COPII_ERGL_sec_Sec13p_Sec31p_Sec16p_Sed4p_Sec5p_Sec17p_complex)
   KLMA_70354_COP_coated [endoplasmic reticulum] → KLMA 70354 COP coated [cytoplasm]

4470. KLMA_70354_COPII_common_ERGLA_Ypt1p_Uso1p_bug1p_Bet3p_Bet5p_Trs20p_Trs23p_Trs31p_Trs33p COPII fusion (KLMA_70354_COPII_ERGL_sec_Ypt1p_Uso1p_bug1p_Bet3p_Bet5p_Trs20p_Trs23p_Trs31p_Trs33p_complex)
   H2O [cytoplasm] + GTP [cytoplasm] + KLMA 70354 COP coated [cytoplasm] → H+ [cytoplasm] + phosphate [cytoplasm] + GDP [cytoplasm] + KLMA_70354[Golgi] [Golgi]

4471. KLMA_70377_ERNG_FLI_NG_Cwh41p_complex ER Glycan trimming I (KLMA_70377_ERNG_FLI_NG_sec_Cwh41p_complex)
   3 H2O[endoplasmic reticulum] + KLMA_70377_G3M9 [endoplasmic reticulum] → 3 D-glucose[endoplasmic reticulum] + KLMA_70377_G2M9 [endoplasmic reticulum]

4472. KLMA_70377_ERNG_FLII_NG_Rot2p_complex ER Glycan trimming II (KLMA_70377_ERNG_FLII_NG_sec_Rot2p_complex)
   3 H2O[endoplasmic reticulum] + KLMA_70377_G2M9 [endoplasmic reticulum] → 3 D-glucose[endoplasmic reticulum] + KLMA_70377_G1M9 [endoplasmic reticulum]

4473. KLMA_70377_ERNG_FLIII_NG_Rot2p_complex ER Glycan trimming III (KLMA_70377_ERNG_FLIII_NG_sec_Rot2p_complex)
   3 H2O[endoplasmic reticulum] + KLMA_70377_G1M9 [endoplasmic reticulum] → 3 D-glucose[endoplasmic reticulum] + KLMA_70377_M9 [endoplasmic reticulum]

4474. KLMA_70377_ERNG_FLIV_NG_Mns1p_complex ER demanosylation I (KLMA_70377_ERNG_FLIV_NG_sec_Mns1p_complex)
   3 H2O[endoplasmic reticulum] + KLMA_70377_M9 [endoplasmic reticulum] → 3 D-mannose [endoplasmic reticulum] + KLMA_70377_M8 [endoplasmic reticulum]

4475. KLMA_70377_M8_COPII_TransM_ERGL1B_sec_Sec12p_Sar1p_Sec23p_Sec24p_Bet1p_Bos1p_complex Pre budding complex forming for soluble proteins (KLMA_70377_COPII_TransM_ERGL1B_sec_Sec12p_Sar1p_Sec23p_Sec24p_Bet1p_Bos1p_complex)
   H2O[endoplasmic reticulum] + GTP [endoplasmic reticulum] + KLMA_70377_M8 [endoplasmic reticulum] → H+[endoplasmic reticulum] + GDP [endoplasmic reticulum] + phosphate [endoplasmic reticulum] + KLMA_70377_M8_COP_coated [endoplasmic reticulum]

4476. KLMA_70377_M8_COPII_common_ERGLA_Sec12p_Sar1p_Sec23p_Sec24p_Erv29p COPII formation (KLMA_70377_COPII_ERGL_sec_Sec13p_Sec31p_Sec16p_Sed4p_Sec5p_Sec17p_complex)
   KLMA_70377_M8_COP_coated [endoplasmic reticulum] → KLMA 70377 M8 COP coated [cytoplasm]

4477. KLMA_70377_M8_COPII_common_ERGLA_Ypt1p_Uso1p_bug1p_Bet3p_Bet5p_Trs20p_Trs23p_Trs31p_Trs33p COPII fusion (KLMA_70377_COPII_ERGL_sec_Ypt1p_Uso1p_bug1p_Bet3p_Bet5p_Trs20p_Trs23p_Trs31p_Trs33p_complex)
   H2O [cytoplasm] + GTP [cytoplasm] + KLMA 70377 M8 COP coated [cytoplasm] → H+ [cytoplasm] + phosphate [cytoplasm] + GDP [cytoplasm] + KLMA 70377 M8[Golgi] [Golgi]

4478. KLMA 70377 M9 ERAD misfold sec Kar2p complex (KLMA_70377_misfold_ERAD_sec_Kar2p_complex)
   14 H2O[endoplasmic reticulum] + 14 ATP [endoplasmic reticulum] + KLMA_70377_M9 [endoplasmic reticulum] → 14 H+[endoplasmic reticulum] + 14 phosphate [endoplasmic reticulum] + 14 ADP [endoplasmic reticulum] + KLMA_70377_M9_misf [endoplasmic reticulum]

4479. KLMA_70377_M9_ER demanosylation_s_ERAD3A_sec_Mns1p_complex (KLMA_70377_ERAD3A_sec_Mns1p_complex)
   3 H2O[endoplasmic reticulum] + KLMA_70377_M9_misf_G1 [endoplasmic reticulum] → 3 D-mannose [endoplasmic reticulum] + KLMA_70377_M9_misf_G2 [endoplasmic reticulum]

4480. KLMA_70377_M9_ERNG_FL_NG_Htm1p_Pdi1P complex ER demanosylation (KLMA_70377_ERAD4A_sec_Mnl1p_Pdi1p_complex)
   3 H2O[endoplasmic reticulum] + KLMA_70377_M9_misf_G2 [endoplasmic reticulum] → 3 D-mannose [endoplasmic reticulum] + KLMA_70377_M9_misf_G3 [endoplasmic reticulum]

4481. KLMA 70377 M9 cycle accumulation sec acc kar2p complex (KLMA_70377_cycle_accumulation_sec_acc_Kar2p_complex)
   140 H2O[endoplasmic reticulum] + 140 ATP [endoplasmic reticulum] + KLMA_70377_M9_misf2 [endoplasmic reticulum] → 140 H+[endoplasmic reticulum] + 140 phosphate [endoplasmic reticulum] + 140 ADP [endoplasmic reticulum] + KLMA_70377_M9_misfolding_acc [endoplasmic reticulum]

4482. KLMA 70381 ERAD misfold sec Kar2p complex (KLMA_70381_misfold_ERAD_sec_Kar2p_complex)
   16 H2O[endoplasmic reticulum] + 16 ATP [endoplasmic reticulum] + KLMA_70381 [endoplasmic reticulum] → 16 H+[endoplasmic reticulum] + 16 phosphate [endoplasmic reticulum] + 16 ADP [endoplasmic reticulum] + KLMA_70381_misf [endoplasmic reticulum]

4483. KLMA 70381 cycle accumulation sec acc kar2p complex (KLMA_70381_cycle_accumulation_sec_acc_Kar2p_complex)
   160 H2O[endoplasmic reticulum] + 160 ATP [endoplasmic reticulum] + KLMA_70381_misf2 [endoplasmic reticulum] → 160 H+[endoplasmic reticulum] + 160 phosphate [endoplasmic reticulum] + 160 ADP [endoplasmic reticulum] + KLMA_70381_misfolding_acc [endoplasmic reticulum]

4484. KLMA_70381_COPII_TransM_ERGL1B_sec_Sec12p_Sar1p_Sec23p_Sec24p_Bet1p_Bos1p_complex Pre budding complex forming for soluble proteins (KLMA_70381_COPII_TransM_ERGL1B_sec_Sec12p_Sar1p_Sec23p_Sec24p_Bet1p_Bos1p_complex)
   H2O[endoplasmic reticulum] + GTP [endoplasmic reticulum] + KLMA_70381 [endoplasmic reticulum] → H+[endoplasmic reticulum] + GDP [endoplasmic reticulum] + phosphate [endoplasmic reticulum] + KLMA_70381_COP_coated [endoplasmic reticulum]

4485. KLMA_70381_COPII_common_ERGLA_Sec12p_Sar1p_Sec23p_Sec24p_Erv29p COPII formation (KLMA_70381_COPII_ERGL_sec_Sec13p_Sec31p_Sec16p_Sed4p_Sec5p_Sec17p_complex)
   KLMA_70381_COP_coated [endoplasmic reticulum] → KLMA 70381 COP coated [cytoplasm]

4486. KLMA_70381_COPII_common_ERGLA_Ypt1p_Uso1p_bug1p_Bet3p_Bet5p_Trs20p_Trs23p_Trs31p_Trs33p COPII fusion (KLMA_70381_COPII_ERGL_sec_Ypt1p_Uso1p_bug1p_Bet3p_Bet5p_Trs20p_Trs23p_Trs31p_Trs33p_complex)
   H2O [cytoplasm] + GTP [cytoplasm] + KLMA 70381 COP coated [cytoplasm] → H+ [cytoplasm] + phosphate [cytoplasm] + GDP [cytoplasm] + KLMA_70381[Golgi] [Golgi]

4487. KLMA 70382 ERAD misfold sec Kar2p complex (KLMA_70382_misfold_ERAD_sec_Kar2p_complex)
   16 H2O[endoplasmic reticulum] + 16 ATP [endoplasmic reticulum] + KLMA_70382 [endoplasmic reticulum] → 16 H+[endoplasmic reticulum] + 16 phosphate [endoplasmic reticulum] + 16 ADP [endoplasmic reticulum] + KLMA_70382_misf [endoplasmic reticulum]

4488. KLMA 70382 cycle accumulation sec acc kar2p complex (KLMA_70382_cycle_accumulation_sec_acc_Kar2p_complex)
   160 H2O[endoplasmic reticulum] + 160 ATP [endoplasmic reticulum] + KLMA_70382_misf2 [endoplasmic reticulum] → 160 H+[endoplasmic reticulum] + 160 phosphate [endoplasmic reticulum] + 160 ADP [endoplasmic reticulum] + KLMA_70382_misfolding_acc [endoplasmic reticulum]

4489. KLMA_70382_COPII_TransM_ERGL1B_sec_Sec12p_Sar1p_Sec23p_Sec24p_Bet1p_Bos1p_complex Pre budding complex forming for soluble proteins (KLMA_70382_COPII_TransM_ERGL1B_sec_Sec12p_Sar1p_Sec23p_Sec24p_Bet1p_Bos1p_complex)
   H2O[endoplasmic reticulum] + GTP [endoplasmic reticulum] + KLMA_70382 [endoplasmic reticulum] → H+[endoplasmic reticulum] + GDP [endoplasmic reticulum] + phosphate [endoplasmic reticulum] + KLMA_70382_COP_coated [endoplasmic reticulum]

4490. KLMA_70382_COPII_common_ERGLA_Sec12p_Sar1p_Sec23p_Sec24p_Erv29p COPII formation (KLMA_70382_COPII_ERGL_sec_Sec13p_Sec31p_Sec16p_Sed4p_Sec5p_Sec17p_complex)
   KLMA_70382_COP_coated [endoplasmic reticulum] → KLMA 70382 COP coated [cytoplasm]

4491. KLMA_70382_COPII_common_ERGLA_Ypt1p_Uso1p_bug1p_Bet3p_Bet5p_Trs20p_Trs23p_Trs31p_Trs33p COPII fusion (KLMA_70382_COPII_ERGL_sec_Ypt1p_Uso1p_bug1p_Bet3p_Bet5p_Trs20p_Trs23p_Trs31p_Trs33p_complex)
   H2O [cytoplasm] + GTP [cytoplasm] + KLMA 70382 COP coated [cytoplasm] → H+ [cytoplasm] + phosphate [cytoplasm] + GDP [cytoplasm] + KLMA_70382[Golgi] [Golgi]

4492. KLMA 70383 ERAD misfold sec Kar2p complex (KLMA_70383_misfold_ERAD_sec_Kar2p_complex)
   16 H2O[endoplasmic reticulum] + 16 ATP [endoplasmic reticulum] + KLMA_70383 [endoplasmic reticulum] → 16 H+[endoplasmic reticulum] + 16 phosphate [endoplasmic reticulum] + 16 ADP [endoplasmic reticulum] + KLMA_70383_misf [endoplasmic reticulum]

4493. KLMA 70383 cycle accumulation sec acc kar2p complex (KLMA_70383_cycle_accumulation_sec_acc_Kar2p_complex)
   160 H2O[endoplasmic reticulum] + 160 ATP [endoplasmic reticulum] + KLMA_70383_misf2 [endoplasmic reticulum] → 160 H+[endoplasmic reticulum] + 160 phosphate [endoplasmic reticulum] + 160 ADP [endoplasmic reticulum] + KLMA_70383_misfolding_acc [endoplasmic reticulum]

4494. KLMA_70383_COPII_TransM_ERGL1B_sec_Sec12p_Sar1p_Sec23p_Sec24p_Bet1p_Bos1p_complex Pre budding complex forming for soluble proteins (KLMA_70383_COPII_TransM_ERGL1B_sec_Sec12p_Sar1p_Sec23p_Sec24p_Bet1p_Bos1p_complex)
   H2O[endoplasmic reticulum] + GTP [endoplasmic reticulum] + KLMA_70383 [endoplasmic reticulum] → H+[endoplasmic reticulum] + GDP [endoplasmic reticulum] + phosphate [endoplasmic reticulum] + KLMA_70383_COP_coated [endoplasmic reticulum]

4495. KLMA_70383_COPII_common_ERGLA_Sec12p_Sar1p_Sec23p_Sec24p_Erv29p COPII formation (KLMA_70383_COPII_ERGL_sec_Sec13p_Sec31p_Sec16p_Sed4p_Sec5p_Sec17p_complex)
   KLMA_70383_COP_coated [endoplasmic reticulum] → KLMA 70383 COP coated [cytoplasm]

4496. KLMA_70383_COPII_common_ERGLA_Ypt1p_Uso1p_bug1p_Bet3p_Bet5p_Trs20p_Trs23p_Trs31p_Trs33p COPII fusion (KLMA_70383_COPII_ERGL_sec_Ypt1p_Uso1p_bug1p_Bet3p_Bet5p_Trs20p_Trs23p_Trs31p_Trs33p_complex)
   H2O [cytoplasm] + GTP [cytoplasm] + KLMA 70383 COP coated [cytoplasm] → H+ [cytoplasm] + phosphate [cytoplasm] + GDP [cytoplasm] + KLMA_70383[Golgi] [Golgi]

4497. KLMA 70384 ERAD misfold sec Kar2p complex (KLMA_70384_misfold_ERAD_sec_Kar2p_complex)
   14 H2O[endoplasmic reticulum] + 14 ATP [endoplasmic reticulum] + KLMA_70384 [endoplasmic reticulum] → 14 H+[endoplasmic reticulum] + 14 phosphate [endoplasmic reticulum] + 14 ADP [endoplasmic reticulum] + KLMA_70384_misf [endoplasmic reticulum]

4498. KLMA 70384 cycle accumulation sec acc kar2p complex (KLMA_70384_cycle_accumulation_sec_acc_Kar2p_complex)
   140 H2O[endoplasmic reticulum] + 140 ATP [endoplasmic reticulum] + KLMA_70384_misf2 [endoplasmic reticulum] → 140 H+[endoplasmic reticulum] + 140 phosphate [endoplasmic reticulum] + 140 ADP [endoplasmic reticulum] + KLMA_70384_misfolding_acc [endoplasmic reticulum]

4499. KLMA_70384_COPII_TransM_ERGL1B_sec_Sec12p_Sar1p_Sec23p_Sec24p_Bet1p_Bos1p_complex Pre budding complex forming for soluble proteins (KLMA_70384_COPII_TransM_ERGL1B_sec_Sec12p_Sar1p_Sec23p_Sec24p_Bet1p_Bos1p_complex)
   H2O[endoplasmic reticulum] + GTP [endoplasmic reticulum] + KLMA_70384 [endoplasmic reticulum] → H+[endoplasmic reticulum] + GDP [endoplasmic reticulum] + phosphate [endoplasmic reticulum] + KLMA_70384_COP_coated [endoplasmic reticulum]

4500. KLMA_70384_COPII_common_ERGLA_Sec12p_Sar1p_Sec23p_Sec24p_Erv29p COPII formation (KLMA_70384_COPII_ERGL_sec_Sec13p_Sec31p_Sec16p_Sed4p_Sec5p_Sec17p_complex)
   KLMA_70384_COP_coated [endoplasmic reticulum] → KLMA 70384 COP coated [cytoplasm]

4501. KLMA_70384_COPII_common_ERGLA_Ypt1p_Uso1p_bug1p_Bet3p_Bet5p_Trs20p_Trs23p_Trs31p_Trs33p COPII fusion (KLMA_70384_COPII_ERGL_sec_Ypt1p_Uso1p_bug1p_Bet3p_Bet5p_Trs20p_Trs23p_Trs31p_Trs33p_complex)
   H2O [cytoplasm] + GTP [cytoplasm] + KLMA 70384 COP coated [cytoplasm] → H+ [cytoplasm] + phosphate [cytoplasm] + GDP [cytoplasm] + KLMA_70384[Golgi] [Golgi]

4502. KLMA_70427_ERNG_FLI_NG_Cwh41p_complex ER Glycan trimming I (KLMA_70427_ERNG_FLI_NG_sec_Cwh41p_complex)
   3 H2O[endoplasmic reticulum] + KLMA_70427_G3M9 [endoplasmic reticulum] → 3 D-glucose[endoplasmic reticulum] + KLMA_70427_G2M9 [endoplasmic reticulum]

4503. KLMA_70427_ERNG_FLII_NG_Rot2p_complex ER Glycan trimming II (KLMA_70427_ERNG_FLII_NG_sec_Rot2p_complex)
   3 H2O[endoplasmic reticulum] + KLMA_70427_G2M9 [endoplasmic reticulum] → 3 D-glucose[endoplasmic reticulum] + KLMA_70427_G1M9 [endoplasmic reticulum]

4504. KLMA_70427_ERNG_FLIII_NG_Rot2p_complex ER Glycan trimming III (KLMA_70427_ERNG_FLIII_NG_sec_Rot2p_complex)
   3 H2O[endoplasmic reticulum] + KLMA_70427_G1M9 [endoplasmic reticulum] → 3 D-glucose[endoplasmic reticulum] + KLMA_70427_M9 [endoplasmic reticulum]

4505. KLMA_70427_ERNG_FLIV_NG_Mns1p_complex ER demanosylation I (KLMA_70427_ERNG_FLIV_NG_sec_Mns1p_complex)
   3 H2O[endoplasmic reticulum] + KLMA_70427_M9 [endoplasmic reticulum] → 3 D-mannose [endoplasmic reticulum] + KLMA_70427_M8 [endoplasmic reticulum]

4506. KLMA_70427_M8_COPII_TransM_ERGL1B_sec_Sec12p_Sar1p_Sec23p_Sec24p_Bet1p_Bos1p_complex Pre budding complex forming for soluble proteins (KLMA_70427_COPII_TransM_ERGL1B_sec_Sec12p_Sar1p_Sec23p_Sec24p_Bet1p_Bos1p_complex)
   H2O[endoplasmic reticulum] + GTP [endoplasmic reticulum] + KLMA_70427_M8 [endoplasmic reticulum] → H+[endoplasmic reticulum] + GDP [endoplasmic reticulum] + phosphate [endoplasmic reticulum] + KLMA_70427_M8_COP_coated [endoplasmic reticulum]

4507. KLMA_70427_M8_COPII_common_ERGLA_Sec12p_Sar1p_Sec23p_Sec24p_Erv29p COPII formation (KLMA_70427_COPII_ERGL_sec_Sec13p_Sec31p_Sec16p_Sed4p_Sec5p_Sec17p_complex)
   KLMA_70427_M8_COP_coated [endoplasmic reticulum] → KLMA 70427 M8 COP coated [cytoplasm]

4508. KLMA_70427_M8_COPII_common_ERGLA_Ypt1p_Uso1p_bug1p_Bet3p_Bet5p_Trs20p_Trs23p_Trs31p_Trs33p COPII fusion (KLMA_70427_COPII_ERGL_sec_Ypt1p_Uso1p_bug1p_Bet3p_Bet5p_Trs20p_Trs23p_Trs31p_Trs33p_complex)
   H2O [cytoplasm] + GTP [cytoplasm] + KLMA 70427 M8 COP coated [cytoplasm] → H+ [cytoplasm] + phosphate [cytoplasm] + GDP [cytoplasm] + KLMA 70427 M8[Golgi] [Golgi]

4509. KLMA 70427 M9 ERAD misfold sec Kar2p complex (KLMA_70427_misfold_ERAD_sec_Kar2p_complex)
   10 H2O[endoplasmic reticulum] + 10 ATP [endoplasmic reticulum] + KLMA_70427_M9 [endoplasmic reticulum] → 10 H+[endoplasmic reticulum] + 10 phosphate [endoplasmic reticulum] + 10 ADP [endoplasmic reticulum] + KLMA_70427_M9_misf [endoplasmic reticulum]

4510. KLMA_60037_GPI_the luminal part of the protein is attached to a GPI anchor via a phosphoethanolaminethe luminal part of the protein is attached to a GPI anchor via a phosphoethanolamine_GPIR_complex (KLMA_60037_GPIRI_sec_GPIR_complex)
   6-O-2-O-((2-aminoethyl)phosphoryl)-alpha-D-mannosyl-(1-2)-{alpha-D-mannosyl-2-O-((2-aminoethyl)phosphoryl)-(1-2)-alpha-D-mannosyl-(1-6)-2-O-((2-aminoethyl)phosphoryl)-alpha-D-mannosyl-(1-4)-alpha-D-glucosaminyl}-O-acyl-1-phosphatidyl-1D-myo-inositol [endoplasmic reticulum] + KLMA_60037 [endoplasmic reticulum] → H2O[endoplasmic reticulum] + KLMA_60037_GPI_G1 [endoplasmic reticulum]

4511. KLMA_60037_GPI_removes the acyl chain from the inositol_Bst1p (KLMA_60037_GPIRII_sec_Bst1p_complex)
   KLMA_60037_GPI_G1 [endoplasmic reticulum] → palmitate [endoplasmic reticulum membrane] + KLMA_60037_GPI_G2 [endoplasmic reticulum]

4512. KLMA_70427_M9_ER demanosylation_s_ERAD3A_sec_Mns1p_complex (KLMA_70427_ERAD3A_sec_Mns1p_complex)
   3 H2O[endoplasmic reticulum] + KLMA_70427_M9_misf_G1 [endoplasmic reticulum] → 3 D-mannose [endoplasmic reticulum] + KLMA_70427_M9_misf_G2 [endoplasmic reticulum]

4513. KLMA_70427_M9_ERNG_FL_NG_Htm1p_Pdi1P complex ER demanosylation (KLMA_70427_ERAD4A_sec_Mnl1p_Pdi1p_complex)
   3 H2O[endoplasmic reticulum] + KLMA_70427_M9_misf_G2 [endoplasmic reticulum] → 3 D-mannose [endoplasmic reticulum] + KLMA_70427_M9_misf_G3 [endoplasmic reticulum]

4514. KLMA 70427 M9 cycle accumulation sec acc kar2p complex (KLMA_70427_cycle_accumulation_sec_acc_Kar2p_complex)
   100 H2O[endoplasmic reticulum] + 100 ATP [endoplasmic reticulum] + KLMA_70427_M9_misf2 [endoplasmic reticulum] → 100 H+[endoplasmic reticulum] + 100 phosphate [endoplasmic reticulum] + 100 ADP [endoplasmic reticulum] + KLMA_70427_M9_misfolding_acc [endoplasmic reticulum]

4515. KLMA 70436 ERAD misfold sec Kar2p complex (KLMA_70436_misfold_ERAD_sec_Kar2p_complex)
   18 H2O[endoplasmic reticulum] + 18 ATP [endoplasmic reticulum] + KLMA_70436 [endoplasmic reticulum] → 18 H+[endoplasmic reticulum] + 18 phosphate [endoplasmic reticulum] + 18 ADP [endoplasmic reticulum] + KLMA_70436_misf [endoplasmic reticulum]

4516. KLMA 70436 cycle accumulation sec acc kar2p complex (KLMA_70436_cycle_accumulation_sec_acc_Kar2p_complex)
   180 H2O[endoplasmic reticulum] + 180 ATP [endoplasmic reticulum] + KLMA_70436_misf2 [endoplasmic reticulum] → 180 H+[endoplasmic reticulum] + 180 phosphate [endoplasmic reticulum] + 180 ADP [endoplasmic reticulum] + KLMA_70436_misfolding_acc [endoplasmic reticulum]

4517. KLMA_70436_COPII_TransM_ERGL1B_sec_Sec12p_Sar1p_Sec23p_Sec24p_Bet1p_Bos1p_complex Pre budding complex forming for soluble proteins (KLMA_70436_COPII_TransM_ERGL1B_sec_Sec12p_Sar1p_Sec23p_Sec24p_Bet1p_Bos1p_complex)
   H2O[endoplasmic reticulum] + GTP [endoplasmic reticulum] + KLMA_70436 [endoplasmic reticulum] → H+[endoplasmic reticulum] + GDP [endoplasmic reticulum] + phosphate [endoplasmic reticulum] + KLMA_70436_COP_coated [endoplasmic reticulum]

4518. KLMA_70436_COPII_common_ERGLA_Sec12p_Sar1p_Sec23p_Sec24p_Erv29p COPII formation (KLMA_70436_COPII_ERGL_sec_Sec13p_Sec31p_Sec16p_Sed4p_Sec5p_Sec17p_complex)
   KLMA_70436_COP_coated [endoplasmic reticulum] → KLMA 70436 COP coated [cytoplasm]

4519. KLMA_70436_COPII_common_ERGLA_Ypt1p_Uso1p_bug1p_Bet3p_Bet5p_Trs20p_Trs23p_Trs31p_Trs33p COPII fusion (KLMA_70436_COPII_ERGL_sec_Ypt1p_Uso1p_bug1p_Bet3p_Bet5p_Trs20p_Trs23p_Trs31p_Trs33p_complex)
   H2O [cytoplasm] + GTP [cytoplasm] + KLMA 70436 COP coated [cytoplasm] → H+ [cytoplasm] + phosphate [cytoplasm] + GDP [cytoplasm] + KLMA_70436[Golgi] [Golgi]

4520. KLMA 70455 ERAD misfold sec Kar2p complex (KLMA_70455_misfold_ERAD_sec_Kar2p_complex)
   7 H2O[endoplasmic reticulum] + 7 ATP [endoplasmic reticulum] + KLMA_70455 [endoplasmic reticulum] → 7 H+[endoplasmic reticulum] + 7 phosphate [endoplasmic reticulum] + 7 ADP [endoplasmic reticulum] + KLMA_70455_misf [endoplasmic reticulum]

4521. KLMA 70455 cycle accumulation sec acc kar2p complex (KLMA_70455_cycle_accumulation_sec_acc_Kar2p_complex)
   70 H2O[endoplasmic reticulum] + 70 ATP [endoplasmic reticulum] + KLMA_70455_misf2 [endoplasmic reticulum] → 70 H+[endoplasmic reticulum] + 70 phosphate [endoplasmic reticulum] + 70 ADP [endoplasmic reticulum] + KLMA_70455_misfolding_acc [endoplasmic reticulum]

4522. KLMA_70455_COPII_TransM_ERGL1B_sec_Sec12p_Sar1p_Sec23p_Sec24p_Bet1p_Bos1p_complex Pre budding complex forming for soluble proteins (KLMA_70455_COPII_TransM_ERGL1B_sec_Sec12p_Sar1p_Sec23p_Sec24p_Bet1p_Bos1p_complex)
   H2O[endoplasmic reticulum] + GTP [endoplasmic reticulum] + KLMA_70455 [endoplasmic reticulum] → H+[endoplasmic reticulum] + GDP [endoplasmic reticulum] + phosphate [endoplasmic reticulum] + KLMA_70455_COP_coated [endoplasmic reticulum]

4523. KLMA_70455_COPII_common_ERGLA_Sec12p_Sar1p_Sec23p_Sec24p_Erv29p COPII formation (KLMA_70455_COPII_ERGL_sec_Sec13p_Sec31p_Sec16p_Sed4p_Sec5p_Sec17p_complex)
   KLMA_70455_COP_coated [endoplasmic reticulum] → KLMA 70455 COP coated [cytoplasm]

4524. KLMA_70455_COPII_common_ERGLA_Ypt1p_Uso1p_bug1p_Bet3p_Bet5p_Trs20p_Trs23p_Trs31p_Trs33p COPII fusion (KLMA_70455_COPII_ERGL_sec_Ypt1p_Uso1p_bug1p_Bet3p_Bet5p_Trs20p_Trs23p_Trs31p_Trs33p_complex)
   H2O [cytoplasm] + GTP [cytoplasm] + KLMA 70455 COP coated [cytoplasm] → H+ [cytoplasm] + phosphate [cytoplasm] + GDP [cytoplasm] + KLMA_70455[Golgi] [Golgi]

4525. KLMA_70456_ERNG_FLI_NG_Cwh41p_complex ER Glycan trimming I (KLMA_70456_ERNG_FLI_NG_sec_Cwh41p_complex)
   5 H2O[endoplasmic reticulum] + KLMA_70456_G3M9 [endoplasmic reticulum] → 5 D-glucose[endoplasmic reticulum] + KLMA_70456_G2M9 [endoplasmic reticulum]

4526. KLMA_70456_ERNG_FLII_NG_Rot2p_complex ER Glycan trimming II (KLMA_70456_ERNG_FLII_NG_sec_Rot2p_complex)
   5 H2O[endoplasmic reticulum] + KLMA_70456_G2M9 [endoplasmic reticulum] → 5 D-glucose[endoplasmic reticulum] + KLMA_70456_G1M9 [endoplasmic reticulum]

4527. KLMA_70456_ERNG_FLIII_NG_Rot2p_complex ER Glycan trimming III (KLMA_70456_ERNG_FLIII_NG_sec_Rot2p_complex)
   5 H2O[endoplasmic reticulum] + KLMA_70456_G1M9 [endoplasmic reticulum] → 5 D-glucose[endoplasmic reticulum] + KLMA_70456_M9 [endoplasmic reticulum]

4528. KLMA_70456_ERNG_FLIV_NG_Mns1p_complex ER demanosylation I (KLMA_70456_ERNG_FLIV_NG_sec_Mns1p_complex)
   5 H2O[endoplasmic reticulum] + KLMA_70456_M9 [endoplasmic reticulum] → 5 D-mannose [endoplasmic reticulum] + KLMA_70456_M8 [endoplasmic reticulum]

4529. KLMA_70456_M8_COPII_TransM_ERGL1B_sec_Sec12p_Sar1p_Sec23p_Sec24p_Bet1p_Bos1p_complex Pre budding complex forming for soluble proteins (KLMA_70456_COPII_TransM_ERGL1B_sec_Sec12p_Sar1p_Sec23p_Sec24p_Bet1p_Bos1p_complex)
   H2O[endoplasmic reticulum] + GTP [endoplasmic reticulum] + KLMA_70456_M8 [endoplasmic reticulum] → H+[endoplasmic reticulum] + GDP [endoplasmic reticulum] + phosphate [endoplasmic reticulum] + KLMA_70456_M8_COP_coated [endoplasmic reticulum]

4530. KLMA_70456_M8_COPII_common_ERGLA_Sec12p_Sar1p_Sec23p_Sec24p_Erv29p COPII formation (KLMA_70456_COPII_ERGL_sec_Sec13p_Sec31p_Sec16p_Sed4p_Sec5p_Sec17p_complex)
   KLMA_70456_M8_COP_coated [endoplasmic reticulum] → KLMA 70456 M8 COP coated [cytoplasm]

4531. KLMA_70456_M8_COPII_common_ERGLA_Ypt1p_Uso1p_bug1p_Bet3p_Bet5p_Trs20p_Trs23p_Trs31p_Trs33p COPII fusion (KLMA_70456_COPII_ERGL_sec_Ypt1p_Uso1p_bug1p_Bet3p_Bet5p_Trs20p_Trs23p_Trs31p_Trs33p_complex)
   H2O [cytoplasm] + GTP [cytoplasm] + KLMA 70456 M8 COP coated [cytoplasm] → H+ [cytoplasm] + phosphate [cytoplasm] + GDP [cytoplasm] + KLMA 70456 M8[Golgi] [Golgi]

4532. KLMA 70456 M9 ERAD misfold sec Kar2p complex (KLMA_70456_misfold_ERAD_sec_Kar2p_complex)
   18 H2O[endoplasmic reticulum] + 18 ATP [endoplasmic reticulum] + KLMA_70456_M9 [endoplasmic reticulum] → 18 H+[endoplasmic reticulum] + 18 phosphate [endoplasmic reticulum] + 18 ADP [endoplasmic reticulum] + KLMA_70456_M9_misf [endoplasmic reticulum]

4533. KLMA_70456_M9_ER demanosylation_s_ERAD3A_sec_Mns1p_complex (KLMA_70456_ERAD3A_sec_Mns1p_complex)
   5 H2O[endoplasmic reticulum] + KLMA_70456_M9_misf_G1 [endoplasmic reticulum] → 5 D-mannose [endoplasmic reticulum] + KLMA_70456_M9_misf_G2 [endoplasmic reticulum]

4534. KLMA_70456_M9_ERNG_FL_NG_Htm1p_Pdi1P complex ER demanosylation (KLMA_70456_ERAD4A_sec_Mnl1p_Pdi1p_complex)
   5 H2O[endoplasmic reticulum] + KLMA_70456_M9_misf_G2 [endoplasmic reticulum] → 5 D-mannose [endoplasmic reticulum] + KLMA_70456_M9_misf_G3 [endoplasmic reticulum]

4535. KLMA 70456 M9 cycle accumulation sec acc kar2p complex (KLMA_70456_cycle_accumulation_sec_acc_Kar2p_complex)
   180 H2O[endoplasmic reticulum] + 180 ATP [endoplasmic reticulum] + KLMA_70456_M9_misf2 [endoplasmic reticulum] → 180 H+[endoplasmic reticulum] + 180 phosphate [endoplasmic reticulum] + 180 ADP [endoplasmic reticulum] + KLMA_70456_M9_misfolding_acc [endoplasmic reticulum]

4536. KLMA 70459 ERAD misfold sec Kar2p complex (KLMA_70459_misfold_ERAD_sec_Kar2p_complex)
   12 H2O[endoplasmic reticulum] + 12 ATP [endoplasmic reticulum] + KLMA_70459 [endoplasmic reticulum] → 12 H+[endoplasmic reticulum] + 12 phosphate [endoplasmic reticulum] + 12 ADP [endoplasmic reticulum] + KLMA_70459_misf [endoplasmic reticulum]

4537. KLMA 70459 cycle accumulation sec acc kar2p complex (KLMA_70459_cycle_accumulation_sec_acc_Kar2p_complex)
   120 H2O[endoplasmic reticulum] + 120 ATP [endoplasmic reticulum] + KLMA_70459_misf2 [endoplasmic reticulum] → 120 H+[endoplasmic reticulum] + 120 phosphate [endoplasmic reticulum] + 120 ADP [endoplasmic reticulum] + KLMA_70459_misfolding_acc [endoplasmic reticulum]

4538. KLMA_70459_COPII_TransM_ERGL1B_sec_Sec12p_Sar1p_Sec23p_Sec24p_Bet1p_Bos1p_complex Pre budding complex forming for soluble proteins (KLMA_70459_COPII_TransM_ERGL1B_sec_Sec12p_Sar1p_Sec23p_Sec24p_Bet1p_Bos1p_complex)
   H2O[endoplasmic reticulum] + GTP [endoplasmic reticulum] + KLMA_70459 [endoplasmic reticulum] → H+[endoplasmic reticulum] + GDP [endoplasmic reticulum] + phosphate [endoplasmic reticulum] + KLMA_70459_COP_coated [endoplasmic reticulum]

4539. KLMA_70459_COPII_common_ERGLA_Sec12p_Sar1p_Sec23p_Sec24p_Erv29p COPII formation (KLMA_70459_COPII_ERGL_sec_Sec13p_Sec31p_Sec16p_Sed4p_Sec5p_Sec17p_complex)
   KLMA_70459_COP_coated [endoplasmic reticulum] → KLMA 70459 COP coated [cytoplasm]

4540. KLMA_70459_COPII_common_ERGLA_Ypt1p_Uso1p_bug1p_Bet3p_Bet5p_Trs20p_Trs23p_Trs31p_Trs33p COPII fusion (KLMA_70459_COPII_ERGL_sec_Ypt1p_Uso1p_bug1p_Bet3p_Bet5p_Trs20p_Trs23p_Trs31p_Trs33p_complex)
   H2O [cytoplasm] + GTP [cytoplasm] + KLMA 70459 COP coated [cytoplasm] → H+ [cytoplasm] + phosphate [cytoplasm] + GDP [cytoplasm] + KLMA_70459[Golgi] [Golgi]

4541. KLMA 70462 ERAD misfold sec Kar2p complex (KLMA_70462_misfold_ERAD_sec_Kar2p_complex)
   13 H2O[endoplasmic reticulum] + 13 ATP [endoplasmic reticulum] + KLMA_70462 [endoplasmic reticulum] → 13 H+[endoplasmic reticulum] + 13 phosphate [endoplasmic reticulum] + 13 ADP [endoplasmic reticulum] + KLMA_70462_misf [endoplasmic reticulum]

4542. KLMA 70462 cycle accumulation sec acc kar2p complex (KLMA_70462_cycle_accumulation_sec_acc_Kar2p_complex)
   130 H2O[endoplasmic reticulum] + 130 ATP [endoplasmic reticulum] + KLMA_70462_misf2 [endoplasmic reticulum] → 130 H+[endoplasmic reticulum] + 130 phosphate [endoplasmic reticulum] + 130 ADP [endoplasmic reticulum] + KLMA_70462_misfolding_acc [endoplasmic reticulum]

4543. KLMA_70462_COPII_TransM_ERGL1B_sec_Sec12p_Sar1p_Sec23p_Sec24p_Bet1p_Bos1p_complex Pre budding complex forming for soluble proteins (KLMA_70462_COPII_TransM_ERGL1B_sec_Sec12p_Sar1p_Sec23p_Sec24p_Bet1p_Bos1p_complex)
   H2O[endoplasmic reticulum] + GTP [endoplasmic reticulum] + KLMA_70462 [endoplasmic reticulum] → H+[endoplasmic reticulum] + GDP [endoplasmic reticulum] + phosphate [endoplasmic reticulum] + KLMA_70462_COP_coated [endoplasmic reticulum]

4544. KLMA_70462_COPII_common_ERGLA_Sec12p_Sar1p_Sec23p_Sec24p_Erv29p COPII formation (KLMA_70462_COPII_ERGL_sec_Sec13p_Sec31p_Sec16p_Sed4p_Sec5p_Sec17p_complex)
   KLMA_70462_COP_coated [endoplasmic reticulum] → KLMA 70462 COP coated [cytoplasm]

4545. KLMA_70462_COPII_common_ERGLA_Ypt1p_Uso1p_bug1p_Bet3p_Bet5p_Trs20p_Trs23p_Trs31p_Trs33p COPII fusion (KLMA_70462_COPII_ERGL_sec_Ypt1p_Uso1p_bug1p_Bet3p_Bet5p_Trs20p_Trs23p_Trs31p_Trs33p_complex)
   H2O [cytoplasm] + GTP [cytoplasm] + KLMA 70462 COP coated [cytoplasm] → H+ [cytoplasm] + phosphate [cytoplasm] + GDP [cytoplasm] + KLMA_70462[Golgi] [Golgi]

4546. KLMA_80005_ERNG_FLI_NG_Cwh41p_complex ER Glycan trimming I (KLMA_80005_ERNG_FLI_NG_sec_Cwh41p_complex)
   H2O[endoplasmic reticulum] + KLMA_80005_G3M9 [endoplasmic reticulum] → D-glucose[endoplasmic reticulum] + KLMA_80005_G2M9 [endoplasmic reticulum]

4547. KLMA_80005_ERNG_FLII_NG_Rot2p_complex ER Glycan trimming II (KLMA_80005_ERNG_FLII_NG_sec_Rot2p_complex)
   H2O[endoplasmic reticulum] + KLMA_80005_G2M9 [endoplasmic reticulum] → D-glucose[endoplasmic reticulum] + KLMA_80005_G1M9 [endoplasmic reticulum]

4548. KLMA_80005_ERNG_FLIII_NG_Rot2p_complex ER Glycan trimming III (KLMA_80005_ERNG_FLIII_NG_sec_Rot2p_complex)
   H2O[endoplasmic reticulum] + KLMA_80005_G1M9 [endoplasmic reticulum] → D-glucose[endoplasmic reticulum] + KLMA_80005_M9 [endoplasmic reticulum]

4549. KLMA_80005_ERNG_FLIV_NG_Mns1p_complex ER demanosylation I (KLMA_80005_ERNG_FLIV_NG_sec_Mns1p_complex)
   H2O[endoplasmic reticulum] + KLMA_80005_M9 [endoplasmic reticulum] → D-mannose [endoplasmic reticulum] + KLMA_80005_M8 [endoplasmic reticulum]